Organism: Saccharomyces cerevisiae
Category: Metabolite Pathway / Metabolic

Description:
The biosynthesis of cardiolipin (CL) begins in the endoplasmic reticulum. Glycerone phosphate interacts with an NADPH resulting in the release of NADP and glycerol 3-phosphate. Glycerol 3-phosphate reacts with glycerol-3-phosphate O-acyltransferase resulting in the release of 1-acyl-sn-glycerol 3-phosphate (lysophosphatidic acid or LysoPA). The resulting compound reacts with an acyl-CoA via lysophosphatidate acyltransferase, resulting in the release of a phosphatidic acid (PA or 1,2-diacyl-sn-glycerol 3-phosphate). Phosphatidic acid is transported to the mitochondrial outer membrane. Once in, it gets transported into the mitochondrial inner membrane. The phosphatidic acid reacts with cytidine triphosphate through a phosphatidate cytidyltransferase resulting in the release of a CDP-diacylglycerol (CDP-DG). The resulting compound reacts with a glycerol 3-phosphate through a CDP-diacylglycerol-glycerol-3-phosphate 3-phosphatidyltransferase resulting in the release of cytidine monophosphate and phosphatidylglycerophosphate (PGP). PGP reacts with phosphatidylglycerophosphatase GEP4 resulting in the release of phosphatidylglycerol (PG). PG reacts with a CDP-DG through a cardiolipin synthase resulting in the release of CL and cytidine monophosphate. Cardiolipin remodelling begins with the removal of an acyl chain to form 1-monolysocardiolipin (1-MLCL) via the lipase Cld1p. This is followed by the enzyme Taz1p transferring an acyl chain from a phospholipid (e.g. phosphatidylcholine) to reform cardiolipin.

Reactions:
1. Hydrogen Ion + Glycerone phosphate + NADPH => NADP + Glycerol 3-phosphate
2. (2E)-Hexadecenoyl-CoA + Glycerol 3-phosphate => Coenzyme A + 1-palmitoylglycerol 3-phosphate; enzyme: Glycerol-3-phosphate O-acyltransferase (GPT2, SCT1)
3. Palmityl-CoA + 1-palmitoylglycerol 3-phosphate => Coenzyme A + PA(12:0/16:0); enzyme: oleoyl-CoA: lysophosphatidate acyltransferase (LOA1, ALE1, TGL4, SLC1, TGL5)
4. Transport: PA(12:0/16:0) [Mitochondrial Outer Membrane] => PA(12:0/16:0) [Inner Membrane]; transporter: Ups1/Mdm35p heterodimer (UPS1, MDM35)
5. Transport: PA(12:0/16:0) [Endoplasmic Reticulum] => PA(12:0/16:0) [Mitochondrial Outer Membrane]; transporter: ERMES COMPLEX (MMM1, MDM12, MDM10, MDM34)
6. PA(12:0/16:0) + Cytidine triphosphate + Hydrogen Ion => CDP-DG(12:0/16:0) + Pyrophosphate; enzyme: Phosphatidate cytidylyltransferase (CDS1, TAM41); EC 2.7.7.41
7. CDP-DG(12:0/16:0) + Glycerol 3-phosphate => Cytidine monophosphate + PGP(16:0/16:0) + Hydrogen Ion; enzyme: CDP-diacylglycerol--glycerol-3-phosphate 3-phosphatidyltransferase (PGS1); EC 2.7.8.5
8. Water + PGP(16:0/16:0) => PG(16:0/16:0) + Phosphate; enzyme: Phosphatidylglycerophosphatase GEP4, mitochondrial (GEP4); EC 3.1.3.27
9. PG(16:0/16:0) + CDP-DG(20:0/20:1(13Z)) => Cytidine monophosphate + Hydrogen Ion + CL(12:0/16:0/20:0/20:1(13Z)); enzyme: Cardiolipin synthase (CMP-forming) (CRD1); EC 2.7.8.41
10. CL(12:0/16:0/20:0/20:1(13Z)) => CL(12:0/16:0/20:0/20:1(13Z)) (the change is not specified)
11. CL(12:0/16:0/20:0/20:1(13Z)) => 1-MLCL(0:0/12:0/16:0/20:0); enzyme: lipase Cldp1 (CENPK1137D_3078)
12. 1-MLCL(0:0/12:0/16:0/20:0) => 2-MLCL(12:0/16:0/20:0/0:0)
13. 2-MLCL(12:0/16:0/20:0/0:0) => 2-MLCL(12:0/16:0/20:0/0:0) (the change is not specified)
14. 2-MLCL(12:0/16:0/20:0/0:0) => CL(12:0/16:0/20:0/20:1(13Z)); enzyme: transacylase Taz1p (CENPK1137D_1833)

Proteins:
Glycerol-3-phosphate O-acyltransferase 2 (GPT2, P36148); Glycerol-3-phosphate O-acyltransferase 1 (SCT1, P32784); acyl-CoA:lyso-phospholipid acyltransferase (ALE1, Q08548); Probable 1-acyl-sn-glycerol-3-phosphate acyltransferase (SLC1, P33333); Lipase 4 (TGL4, P36165); Lysophosphatidic acid:oleoyl-CoA acyltransferase 1 (LOA1, Q06508); Lipase 5 (TGL5, Q12043); CDP-diacylglycerol--glycerol-3-phosphate 3-phosphatidyltransferase (PGS1, P25578); Phosphatidate cytidylyltransferase, mitochondrial (TAM41, P53230); Phosphatidylglycerophosphatase GEP4, mitochondrial (GEP4, P38812); Protein UPS1, mitochondrial (UPS1, Q05776); Mitochondrial distribution and morphology protein 34 (MDM34, P53083); Phosphatidate cytidylyltransferase (CDS1, P38221); Mitochondrial distribution and morphology protein 35 (MDM35, O60200); Maintenance of mitochondrial morphology protein 1 (MMM1, P41800); Mitochondrial distribution and morphology protein 10 (MDM10, P18409); Mitochondrial distribution and morphology protein 12 (MDM12, Q92328); Cardiolipin synthase (CMP-forming) (CRD1, Q07560); lipase Cldp1 (CENPK1137D_3078, N1P9W4); transacylase Taz1p (CENPK1137D_1833, N1NWI7)

Metabolites:
(2E)-Hexadecenoyl-CoA; 1-MLCL(0:0/12:0/16:0/20:0); 1-palmitoylglycerol 3-phosphate; 2-MLCL(12:0/16:0/20:0/0:0); CDP-DG(12:0/16:0); CDP-DG(20:0/20:1(13Z)); CL(12:0/16:0/20:0/20:1(13Z)); Coenzyme A; Cytidine monophosphate; Cytidine triphosphate; Glycerol 3-phosphate; Glycerone phosphate; Hydrogen Ion; NADP; NADPH; PA(12:0/16:0); PG(16:0/16:0); PGP(16:0/16:0); Palmityl-CoA; Phosphate; Pyrophosphate; Water

References:
PMID 8196651, PMID 7961476, PMID 15210723, PMID 7476212, PMID 8789261, PMID 9169874, PMID 11544256, PMID 8196765, PMID 24374639, PMID 7608137, PMID 1332308, PMID 8972579, PMID 8203164

Pathway: Cardiolipin Biosynthesis CL(12:0/16:0/20:0/20:1(13Z)) (SMP0006460, PW007258)